Lactobacillus crispatus strain VMC6 (Tjmoutinho/Lactobacillus): Purine metabolism
Organism: Lactobacillus crispatus
37 reactions and 30 genes.
The model file names no subsystems; reactions are grouped by the subsystem or pathway that their identifiers have in BiGG, VMH, KEGG or MetaCyc, so a group may be only a fragment of its pathway.

reaction | equation | compartment | EC | gene rule | PMID
ATP phosphohydrolase (protein-secreting) | H2O + ATP => ADP + Phosphate + H+ | cytosol | 3.6.1.15, 3.6.1.3, 3.6.1.5 | 47770_._30_._peg_._2208 | -
guanosine-3',5'-bis(diphosphate) 3'-diphosphohydrolase | H2O + Guanosine 3',5'-bis(diphosphate) => PPi + GDP | cytosol | 3.1.7.2 | 47770_._30_._peg_._809 | -
ATP:AMP phosphotransferase | ATP + AMP + H+ <=> 2 ADP | cytosol | 2.7.4.3 | 47770_._30_._peg_._370 | -
2'-Deoxyguanosine 5'-triphosphate:oxydized-thioredoxin 2'-oxidoreductase | GTP + trdrd => H2O + dGTP + trdox | cytosol | 1.17.4.2 | 47770_._30_._peg_._457 | -
ATP:deoxyguanosine 5'-phosphotransferase | ATP + Deoxyguanosine <=> ADP + H+ + dGMP | cytosol | 2.7.1.113 | ((47770_._30_._peg_._1103 or 47770_._30_._peg_._1104) and (47770_._30_._peg_._1103 or 47770_._30_._peg_._1104)) or (47770_._30_._peg_._1103 or 47770_._30_._peg_._1104) | -
ATP:(d)GMP phosphotransferase | ATP + H+ + dGMP <=> ADP + dGDP | cytosol | 2.7.4.12, 2.7.4.8 | 47770_._30_._peg_._37 or 47770_._30_._peg_._37 | -
Adenosine ribohydrolase | H2O + Adenosine <=> D-Ribose + Adenine | cytosol | 3.2.2.1, 3.2.2.7, 3.2.2.8 | 47770_._30_._peg_._971 | -
Xanthosine ribohydrolase | H2O + Xanthosine <=> D-Ribose + XAN | cytosol | 3.2.2.1, 3.2.2.8 | 47770_._30_._peg_._971 | -
Inosine ribohydrolase | H2O + Inosine <=> D-Ribose + HYXN | cytosol | 3.2.2.1, 3.2.2.2, 3.2.2.8 | 47770_._30_._peg_._971 | -
Guanosine ribohydrolase | H2O + Guanosine <=> D-Ribose + Guanine | cytosol | 3.2.2.1, 3.2.2.8 | 47770_._30_._peg_._971 | -
GMP:diphosphate 5-phospho-alpha-D-ribosyltransferase | PRPP + Guanine => PPi + H+ + GMP | cytosol | 2.4.2.22, 2.4.2.7, 2.4.2.8 | 47770_._30_._peg_._2222 or 47770_._30_._peg_._716 | -
inosine-5'-phosphate:NADP+ oxidoreductase (aminating) | NADPH + 2 H+ + GMP => NADP + NH3 + IMP | cytosol | 1.6.6.8, 1.7.1.7 | 47770_._30_._peg_._1964 | -
IMP:L-aspartate ligase (GDP-forming) | GTP + L-Aspartate + IMP => Phosphate + GDP + 2 H+ + Adenylosuccinate | cytosol | 6.3.4.4 | 47770_._30_._peg_._1963 | -
N6-(1,2-dicarboxyethyl)AMP AMP-lyase (fumarate-forming) | Adenylosuccinate <=> AMP + Fumarate | cytosol | 4.3.2.2 | 47770_._30_._peg_._1962 or 47770_._30_._peg_._1962 | -
1-(5'-Phosphoribosyl)-5-amino-4-(N-succinocarboxamide)-imidazole AMP-lyase | SAICAR <=> H+ + Fumarate + AICAR | cytosol | 4.3.2.2 | 47770_._30_._peg_._1962 or 47770_._30_._peg_._1962 | -
IMP:NAD+ oxidoreductase | H2O + NAD + IMP <=> NADH + H+ + XMP | cytosol | 1.1.1.205 | 47770_._30_._peg_._2574 | -
ATP:GMP phosphotransferase | ATP + H+ + GMP <=> ADP + GDP | cytosol | 2.7.4.8 | 47770_._30_._peg_._37 or 47770_._30_._peg_._37 | -
Guanine aminohydrolase | H2O + H+ + Guanine => NH3 + XAN | cytosol | 3.5.4.3 | 47770_._30_._peg_._514 | -
XMP:pyrophosphate phosphoribosyltransferase | PRPP + XAN => PPi + H+ + XMP | cytosol | 2.4.2.22, 2.4.2.8 | (47770_._30_._peg_._2222 or 47770_._30_._peg_._716) or 47770_._30_._peg_._2538 | -
IMP:diphosphate phospho-D-ribosyltransferase | PRPP + HYXN => PPi + H+ + IMP | cytosol | 2.4.2.8 | 47770_._30_._peg_._2222 or 47770_._30_._peg_._716 | -
Adenine aminohydrolase | H2O + H+ + Adenine => NH3 + HYXN | cytosol | 3.5.4.2 | 47770_._30_._peg_._1237 | -
AMP:diphosphate phospho-D-ribosyltransferase | PRPP + Adenine => PPi + AMP + H+ | cytosol | 2.4.2.7, 2.4.2.8 | 47770_._30_._peg_._1737 | -
ADPribose ribophosphohydrolase | H2O + ADPribose => AMP + 2 H+ + ribose-5-phosphate | cytosol | 3.6.1.-, 3.6.1.13, 3.6.1.21 | 47770_._30_._peg_._1271 | -
ATP:deoxyadenosine 5'-phosphotransferase | ATP + Deoxyadenosine <=> ADP + H+ + dAMP | cytosol | 2.7.1.76 | (47770_._30_._peg_._1103 or 47770_._30_._peg_._1104) and (47770_._30_._peg_._1103 or 47770_._30_._peg_._1104) | -
ATP:dAMP phosphotransferase | ATP + H+ + dAMP <=> ADP + dADP | cytosol | 2.7.4.11, 2.7.4.3 | 47770_._30_._peg_._370 | -
2'-Deoxyadenosine 5'-diphosphate:oxidized-thioredoxin 2'-oxidoreductase | ADP + trdrd => H2O + dADP + trdox | cytosol | 1.17.4.1 | (47770_._30_._peg_._2233 or 47770_._30_._peg_._2479) and (47770_._30_._peg_._2234 or 47770_._30_._peg_._2478) and 47770_._30_._peg_._2477 | -
ATP:GTP 3'-diphosphotransferase | ATP + GTP <=> AMP + 2 H+ + Guanosine 5'-triphosphate,3'-diphosphate | cytosol | 2.7.6.5 | 47770_._30_._peg_._809 or (47770_._30_._peg_._1477 or 47770_._30_._peg_._1649) | -
ATP diphosphate-lyase (cyclizing; 3',5'-cyclic-AMP-forming) | ATP => PPi + H+ + cAMP | cytosol | 4.6.1.1 | 47770_._30_._peg_._1478 or 47770_._30_._peg_._1478 | -
2',3'-Cyclic AMP 3'-nucleotidohydrolase | H2O + 2',3'-Cyclic AMP => H+ + 3'-AMP | cytosol | 3.1.4.16 | 47770_._30_._peg_._2338 | -
2',3'-Cyclic GMP 3'-nucleotidohydrolase | H2O + 2',3'-Cyclic GMP => H+ + Gp | cytosol | 3.1.4.16 | 47770_._30_._peg_._2338 | -
ATP:adenosine 5'-phosphotransferase | ATP + Adenosine <=> ADP + AMP + H+ | cytosol | 2.7.1.20, 2.7.1.74 | 47770_._30_._peg_._1550 | -
2'-Deoxyguanosine 5'-diphosphate:oxidized-thioredoxin 2'-oxidoreductase | GDP + trdrd => H2O + dGDP + trdox | cytosol | 1.17.4.1 | (47770_._30_._peg_._2233 or 47770_._30_._peg_._2479) and (47770_._30_._peg_._2234 or 47770_._30_._peg_._2478) and 47770_._30_._peg_._2477 | -
5-Hydroxyisourate amidohydrolase | H2O + 5-Hydroxyisourate => H+ + 5-Hydroxy-2-oxo-4-ureido-2,5-dihydro-1H-imidazole-5-carboxylate | cytosol | 3.5.2.17 | 47770_._30_._peg_._790 | -
rxn04457 | 5-Hydroxy-2-oxo-4-ureido-2,5-dihydro-1H-imidazole-5-carboxylate => CO2 + (R)-Allantoin | cytosol | - | - | -
Deoxyadenosine aminohydrolase | H2O + H+ + Deoxyadenosine => NH3 + Deoxyinosine | cytosol | 3.5.4.4 | 47770_._30_._peg_._514 | -
Adenosine aminohydrolase | H2O + H+ + Adenosine => NH3 + Inosine | cytosol | 3.5.4.4 | 47770_._30_._peg_._514 | -
2'-Deoxyadenosine 5'-triphosphate:oxydized-thioredoxin 2'-oxidoreductase | ATP + trdrd => H2O + dATP + trdox | cytosol | 1.17.4.2 | 47770_._30_._peg_._457 | -